# Fatty acid metabolism - Diaphorobacter aerolatus
KEGG pathway daer01212
Organism: Diaphorobacter aerolatus (Prokaryotes > Bacteria > Betaproteobacteria > Diaphorobacter)
Genes are placed on KEGG's reference pathway by orthology. The organism may not use every step.
Class: Pathway map

Fatty acid biosynthesis, elongation (module M00083, complete in this genome):
(1) Acetyl-[acyl-carrier protein] + Malonyl-[acyl-carrier protein] => Acetoacetyl-[acp]. Acetyl-[acyl-carrier protein] + Malonyl-[acyl-carrier protein] <=> Acetoacetyl-[acp] + CO2 + Acyl-carrier protein (R04355, EC 2.3.1.179, 2.3.1.41). Catalysed by 3-oxoacyl-[acyl-carrier-protein] synthase I: H9K75_04470, fabB (H9K75_09075); 3-oxoacyl-[acyl-carrier-protein] synthase II: fabF (H9K75_16225).
(2) Acetoacetyl-[acp] => (3R)-3-Hydroxybutanoyl-[acyl-carrier protein]. (3R)-3-Hydroxybutanoyl-[acyl-carrier protein] + NADP+ <=> Acetoacetyl-[acp] + NADPH + H+ (R04533, EC 1.1.1.100). Catalysed by 3-oxoacyl-[acyl-carrier protein] reductase: H9K75_04365, fabG (H9K75_04460), H9K75_17765.
(3) (3R)-3-Hydroxybutanoyl-[acyl-carrier protein] => But-2-enoyl-[acyl-carrier protein]. (3R)-3-Hydroxybutanoyl-[acyl-carrier protein] <=> But-2-enoyl-[acyl-carrier protein] + H2O (R04428, EC 4.2.1.59). Catalysed by 3-hydroxyacyl-[acyl-carrier protein] dehydratase / trans-2-decenoyl-[acyl-carrier protein] isomerase: fabA (H9K75_09080); 3-hydroxyacyl-[acyl-carrier-protein] dehydratase: fabZ (H9K75_21565).
(4) But-2-enoyl-[acyl-carrier protein] => Butyryl-[acp]. Butyryl-[acp] + NAD+ <=> But-2-enoyl-[acyl-carrier protein] + NADH + H+ (R04429, EC 1.3.1.9). Catalysed by enoyl-[acyl-carrier protein] reductase I: fabI (H9K75_03025). Alternatively: Butyryl-[acp] + NADP+ <=> But-2-enoyl-[acyl-carrier protein] + NADPH + H+ (R04430, EC 1.3.1.10). Catalysed by enoyl-[acyl-carrier protein] reductase I: fabI.
(5) Butyryl-[acp] + Malonyl-[acyl-carrier protein] => 3-Oxohexanoyl-[acp]. Butyryl-[acp] + Malonyl-[acyl-carrier protein] <=> 3-Oxohexanoyl-[acp] + CO2 + Acyl-carrier protein (R04952, EC 2.3.1.179, 2.3.1.41). Catalysed by 3-oxoacyl-[acyl-carrier-protein] synthase I: H9K75_04470, fabB; 3-oxoacyl-[acyl-carrier-protein] synthase II: fabF.
(6) 3-Oxohexanoyl-[acp] => (3R)-3-Hydroxyhexanoyl-[acyl-carrier protein]. (3R)-3-Hydroxyhexanoyl-[acyl-carrier protein] + NADP+ <=> 3-Oxohexanoyl-[acp] + NADPH + H+ (R04953, EC 1.1.1.100). Catalysed by 3-oxoacyl-[acyl-carrier protein] reductase: H9K75_04365, fabG, H9K75_17765.
(7) (3R)-3-Hydroxyhexanoyl-[acyl-carrier protein] => trans-Hex-2-enoyl-[acp]. (3R)-3-Hydroxyhexanoyl-[acyl-carrier protein] <=> trans-Hex-2-enoyl-[acp] + H2O (R04954, EC 4.2.1.59). Catalysed by 3-hydroxyacyl-[acyl-carrier protein] dehydratase / trans-2-decenoyl-[acyl-carrier protein] isomerase: fabA; 3-hydroxyacyl-[acyl-carrier-protein] dehydratase: fabZ.
(8) trans-Hex-2-enoyl-[acp] => Hexanoyl-[acp]. Hexanoyl-[acp] + NAD+ <=> trans-Hex-2-enoyl-[acp] + NADH + H+ (R04955, EC 1.3.1.9). Catalysed by enoyl-[acyl-carrier protein] reductase I: fabI. Alternatively: Hexanoyl-[acp] + NADP+ <=> trans-Hex-2-enoyl-[acp] + NADPH + H+ (R04956, EC 1.3.1.10). Catalysed by enoyl-[acyl-carrier protein] reductase I: fabI.
(9) Hexanoyl-[acp] + Malonyl-[acyl-carrier protein] => 3-Oxooctanoyl-[acp]. Hexanoyl-[acp] + Malonyl-[acyl-carrier protein] <=> 3-Oxooctanoyl-[acp] + CO2 + Acyl-carrier protein (R04957, EC 2.3.1.179, 2.3.1.41). Catalysed by 3-oxoacyl-[acyl-carrier-protein] synthase I: H9K75_04470, fabB; 3-oxoacyl-[acyl-carrier-protein] synthase II: fabF.
(10) 3-Oxooctanoyl-[acp] => (3R)-3-Hydroxyoctanoyl-[acyl-carrier protein]. (3R)-3-Hydroxyoctanoyl-[acyl-carrier protein] + NADP+ <=> 3-Oxooctanoyl-[acp] + NADPH + H+ (R04536, EC 1.1.1.100). Catalysed by 3-oxoacyl-[acyl-carrier protein] reductase: H9K75_04365, fabG, H9K75_17765.
(11) (3R)-3-Hydroxyoctanoyl-[acyl-carrier protein] => trans-Oct-2-enoyl-[acp]. (3R)-3-Hydroxyoctanoyl-[acyl-carrier protein] <=> trans-Oct-2-enoyl-[acp] + H2O (R04537, EC 4.2.1.59). Catalysed by 3-hydroxyacyl-[acyl-carrier protein] dehydratase / trans-2-decenoyl-[acyl-carrier protein] isomerase: fabA; 3-hydroxyacyl-[acyl-carrier-protein] dehydratase: fabZ.
(12) trans-Oct-2-enoyl-[acp] => Octanoyl-[acp]. Octanoyl-[acp] + NAD+ <=> trans-Oct-2-enoyl-[acp] + NADH + H+ (R04958, EC 1.3.1.9). Catalysed by enoyl-[acyl-carrier protein] reductase I: fabI. Alternatively: Octanoyl-[acp] + NADP+ <=> trans-Oct-2-enoyl-[acp] + NADPH + H+ (R04959, EC 1.3.1.10). Catalysed by enoyl-[acyl-carrier protein] reductase I: fabI.
(13) Octanoyl-[acp] + Malonyl-[acyl-carrier protein] => 3-Oxodecanoyl-[acp]. Octanoyl-[acp] + Malonyl-[acyl-carrier protein] <=> 3-Oxodecanoyl-[acp] + CO2 + Acyl-carrier protein (R04960, EC 2.3.1.179, 2.3.1.41). Catalysed by 3-oxoacyl-[acyl-carrier-protein] synthase I: H9K75_04470, fabB; 3-oxoacyl-[acyl-carrier-protein] synthase II: fabF.
(14) 3-Oxodecanoyl-[acp] => (3R)-3-Hydroxydecanoyl-[acyl-carrier protein]. (3R)-3-Hydroxydecanoyl-[acyl-carrier protein] + NADP+ <=> 3-Oxodecanoyl-[acp] + NADPH (R04534, EC 1.1.1.100). Catalysed by 3-oxoacyl-[acyl-carrier protein] reductase: H9K75_04365, fabG, H9K75_17765.
(15) (3R)-3-Hydroxydecanoyl-[acyl-carrier protein] => trans-Dec-2-enoyl-[acp]. (3R)-3-Hydroxydecanoyl-[acyl-carrier protein] <=> trans-Dec-2-enoyl-[acp] + H2O (R04535, EC 4.2.1.59). Catalysed by 3-hydroxyacyl-[acyl-carrier protein] dehydratase / trans-2-decenoyl-[acyl-carrier protein] isomerase: fabA; 3-hydroxyacyl-[acyl-carrier-protein] dehydratase: fabZ.
(16) trans-Dec-2-enoyl-[acp] => Decanoyl-[acp]. Decanoyl-[acp] + NAD+ <=> trans-Dec-2-enoyl-[acp] + NADH + H+ (R04961, EC 1.3.1.9). Catalysed by enoyl-[acyl-carrier protein] reductase I: fabI. Alternatively: Decanoyl-[acp] + NADP+ <=> trans-Dec-2-enoyl-[acp] + NADPH + H+ (R04962, EC 1.3.1.10). Catalysed by enoyl-[acyl-carrier protein] reductase I: fabI.
(17) Decanoyl-[acp] + Malonyl-[acyl-carrier protein] => 3-Oxododecanoyl-[acp]. Decanoyl-[acp] + Malonyl-[acyl-carrier protein] <=> 3-Oxododecanoyl-[acp] + CO2 + Acyl-carrier protein (R04963, EC 2.3.1.179, 2.3.1.41). Catalysed by 3-oxoacyl-[acyl-carrier-protein] synthase I: H9K75_04470, fabB; 3-oxoacyl-[acyl-carrier-protein] synthase II: fabF.
(18) 3-Oxododecanoyl-[acp] => (3R)-3-Hydroxydodecanoyl-[acyl-carrier protein]. (3R)-3-Hydroxydodecanoyl-[acyl-carrier protein] + NADP+ <=> 3-Oxododecanoyl-[acp] + NADPH + H+ (R04964, EC 1.1.1.100). Catalysed by 3-oxoacyl-[acyl-carrier protein] reductase: H9K75_04365, fabG, H9K75_17765.
(19) (3R)-3-Hydroxydodecanoyl-[acyl-carrier protein] => trans-Dodec-2-enoyl-[acp]. (3R)-3-Hydroxydodecanoyl-[acyl-carrier protein] <=> trans-Dodec-2-enoyl-[acp] + H2O (R04965, EC 4.2.1.59). Catalysed by 3-hydroxyacyl-[acyl-carrier protein] dehydratase / trans-2-decenoyl-[acyl-carrier protein] isomerase: fabA; 3-hydroxyacyl-[acyl-carrier-protein] dehydratase: fabZ.
(20) trans-Dodec-2-enoyl-[acp] => Dodecanoyl-[acyl-carrier protein]. Dodecanoyl-[acyl-carrier protein] + NAD+ <=> trans-Dodec-2-enoyl-[acp] + NADH + H+ (R04724, EC 1.3.1.9). Catalysed by enoyl-[acyl-carrier protein] reductase I: fabI. Alternatively: Dodecanoyl-[acyl-carrier protein] + NADP+ <=> trans-Dodec-2-enoyl-[acp] + NADPH + H+ (R04725, EC 1.3.1.10). Catalysed by enoyl-[acyl-carrier protein] reductase I: fabI.
(21) Dodecanoyl-[acyl-carrier protein] + Malonyl-[acyl-carrier protein] => 3-Oxotetradecanoyl-[acp]. Dodecanoyl-[acyl-carrier protein] + Malonyl-[acyl-carrier protein] <=> 3-Oxotetradecanoyl-[acp] + CO2 + Acyl-carrier protein (R04726, EC 2.3.1.179, 2.3.1.41). Catalysed by 3-oxoacyl-[acyl-carrier-protein] synthase I: H9K75_04470, fabB; 3-oxoacyl-[acyl-carrier-protein] synthase II: fabF.
(22) 3-Oxotetradecanoyl-[acp] => (3R)-3-Hydroxytetradecanoyl-[acyl-carrier protein]. (3R)-3-Hydroxytetradecanoyl-[acyl-carrier protein] + NADP+ <=> 3-Oxotetradecanoyl-[acp] + NADPH + H+ (R04566, EC 1.1.1.100). Catalysed by 3-oxoacyl-[acyl-carrier protein] reductase: H9K75_04365, fabG, H9K75_17765.
(23) (3R)-3-Hydroxytetradecanoyl-[acyl-carrier protein] => trans-Tetradec-2-enoyl-[acp]. (3R)-3-Hydroxytetradecanoyl-[acyl-carrier protein] <=> trans-Tetradec-2-enoyl-[acp] + H2O (R04568, EC 4.2.1.59). Catalysed by 3-hydroxyacyl-[acyl-carrier protein] dehydratase / trans-2-decenoyl-[acyl-carrier protein] isomerase: fabA; 3-hydroxyacyl-[acyl-carrier-protein] dehydratase: fabZ.
(24) trans-Tetradec-2-enoyl-[acp] => Tetradecanoyl-[acp]. Tetradecanoyl-[acp] + NAD+ <=> trans-Tetradec-2-enoyl-[acp] + NADH + H+ (R04966, EC 1.3.1.9). Catalysed by enoyl-[acyl-carrier protein] reductase I: fabI. Alternatively: Tetradecanoyl-[acp] + NADP+ <=> trans-Tetradec-2-enoyl-[acp] + NADPH + H+ (R04967, EC 1.3.1.10). Catalysed by enoyl-[acyl-carrier protein] reductase I: fabI.
(25) Tetradecanoyl-[acp] + Malonyl-[acyl-carrier protein] => 3-Oxohexadecanoyl-[acp]. Tetradecanoyl-[acp] + Malonyl-[acyl-carrier protein] <=> 3-Oxohexadecanoyl-[acp] + CO2 + Acyl-carrier protein (R04968, EC 2.3.1.179, 2.3.1.41). Catalysed by 3-oxoacyl-[acyl-carrier-protein] synthase I: H9K75_04470, fabB; 3-oxoacyl-[acyl-carrier-protein] synthase II: fabF.
(26) 3-Oxohexadecanoyl-[acp] => (3R)-3-Hydroxypalmitoyl-[acyl-carrier protein]. (3R)-3-Hydroxypalmitoyl-[acyl-carrier protein] + NADP+ <=> 3-Oxohexadecanoyl-[acp] + NADPH + H+ (R04543, EC 1.1.1.100). Catalysed by 3-oxoacyl-[acyl-carrier protein] reductase: H9K75_04365, fabG, H9K75_17765.
(27) (3R)-3-Hydroxypalmitoyl-[acyl-carrier protein] => trans-Hexadec-2-enoyl-[acp]. (3R)-3-Hydroxypalmitoyl-[acyl-carrier protein] <=> trans-Hexadec-2-enoyl-[acp] + H2O (R04544, EC 4.2.1.59). Catalysed by 3-hydroxyacyl-[acyl-carrier protein] dehydratase / trans-2-decenoyl-[acyl-carrier protein] isomerase: fabA; 3-hydroxyacyl-[acyl-carrier-protein] dehydratase: fabZ.
(28) trans-Hexadec-2-enoyl-[acp] => Hexadecanoyl-[acp]. Hexadecanoyl-[acp] + NAD+ <=> trans-Hexadec-2-enoyl-[acp] + NADH + H+ (R04969, EC 1.3.1.9). Catalysed by enoyl-[acyl-carrier protein] reductase I: fabI. Alternatively: Hexadecanoyl-[acp] + NADP+ <=> trans-Hexadec-2-enoyl-[acp] + NADPH + H+ (R04970, EC 1.3.1.10). Catalysed by enoyl-[acyl-carrier protein] reductase I: fabI.

beta-Oxidation (module M00087, complete in this genome):
(1) Palmitoyl-CoA => trans-Hexadec-2-enoyl-CoA. Palmitoyl-CoA + FAD <=> trans-Hexadec-2-enoyl-CoA + FADH2 (R01279, EC 1.3.8.7, 1.3.8.8). Catalysed by acyl-CoA dehydrogenase: H9K75_09500, H9K75_11355, H9K75_11985, H9K75_13170, H9K75_13285, H9K75_15525; long-chain-acyl-CoA dehydrogenase: H9K75_11145, H9K75_21925.
(2) trans-Hexadec-2-enoyl-CoA <=> (S)-3-Hydroxyhexadecanoyl-CoA. (S)-3-Hydroxyhexadecanoyl-CoA <=> trans-Hexadec-2-enoyl-CoA + H2O (R04738, EC 4.2.1.17). Catalysed by enoyl-CoA hydratase: H9K75_16565; 3-hydroxyacyl-CoA dehydrogenase / enoyl-CoA hydratase / 3-hydroxybutyryl-CoA epimerase: H9K75_21905.
(3) (S)-3-Hydroxyhexadecanoyl-CoA <=> 3-Oxopalmitoyl-CoA. (S)-3-Hydroxyhexadecanoyl-CoA + NAD+ <=> 3-Oxopalmitoyl-CoA + NADH + H+ (R04737, EC 1.1.1.35). Catalysed by 3-hydroxyacyl-CoA dehydrogenase / enoyl-CoA hydratase / 3-hydroxybutyryl-CoA epimerase: H9K75_21905; 3-hydroxyacyl-CoA dehydrogenase: H9K75_22270, H9K75_23160.
(4) 3-Oxopalmitoyl-CoA <=> Tetradecanoyl-CoA + Acetyl-CoA. Tetradecanoyl-CoA + Acetyl-CoA <=> CoA + 3-Oxopalmitoyl-CoA (R03991, EC 2.3.1.16). Catalysed by acetyl-CoA acyltransferase: H9K75_08845, H9K75_23165.
(5) Tetradecanoyl-CoA => trans-Tetradec-2-enoyl-CoA. Tetradecanoyl-CoA + FAD <=> trans-Tetradec-2-enoyl-CoA + FADH2 (R03990, EC 1.3.8.7, 1.3.8.8). Catalysed by acyl-CoA dehydrogenase: H9K75_09500, H9K75_11355, H9K75_11985, H9K75_13170, H9K75_13285, H9K75_15525; long-chain-acyl-CoA dehydrogenase: H9K75_11145, H9K75_21925.
(6) trans-Tetradec-2-enoyl-CoA <=> (S)-3-Hydroxytetradecanoyl-CoA. (S)-3-Hydroxytetradecanoyl-CoA <=> trans-Tetradec-2-enoyl-CoA + H2O (R04740, EC 4.2.1.17). Catalysed by enoyl-CoA hydratase: H9K75_16565; 3-hydroxyacyl-CoA dehydrogenase / enoyl-CoA hydratase / 3-hydroxybutyryl-CoA epimerase: H9K75_21905.
(7) (S)-3-Hydroxytetradecanoyl-CoA <=> 3-Oxotetradecanoyl-CoA. (S)-3-Hydroxytetradecanoyl-CoA + NAD+ <=> 3-Oxotetradecanoyl-CoA + NADH (R04739, EC 1.1.1.35). Catalysed by 3-hydroxyacyl-CoA dehydrogenase / enoyl-CoA hydratase / 3-hydroxybutyryl-CoA epimerase: H9K75_21905; 3-hydroxyacyl-CoA dehydrogenase: H9K75_22270, H9K75_23160.
(8) 3-Oxotetradecanoyl-CoA <=> Lauroyl-CoA + Acetyl-CoA. Lauroyl-CoA + Acetyl-CoA <=> CoA + 3-Oxotetradecanoyl-CoA (R03858, EC 2.3.1.16). Catalysed by acetyl-CoA acyltransferase: H9K75_08845, H9K75_23165.
(9) Lauroyl-CoA => 2-trans-Dodecenoyl-CoA. Lauroyl-CoA + FAD <=> 2-trans-Dodecenoyl-CoA + FADH2 (R03857, EC 1.3.8.7, 1.3.8.8). Catalysed by acyl-CoA dehydrogenase: H9K75_09500, H9K75_11355, H9K75_11985, H9K75_13170, H9K75_13285, H9K75_15525; long-chain-acyl-CoA dehydrogenase: H9K75_11145, H9K75_21925.
(10) 2-trans-Dodecenoyl-CoA <=> (S)-3-Hydroxydodecanoyl-CoA. (S)-3-Hydroxydodecanoyl-CoA <=> 2-trans-Dodecenoyl-CoA + H2O (R04170, EC 4.2.1.17). Catalysed by enoyl-CoA hydratase: H9K75_16565; 3-hydroxyacyl-CoA dehydrogenase / enoyl-CoA hydratase / 3-hydroxybutyryl-CoA epimerase: H9K75_21905.
(11) (S)-3-Hydroxydodecanoyl-CoA <=> 3-Oxododecanoyl-CoA. (S)-3-Hydroxydodecanoyl-CoA + NAD+ <=> 3-Oxododecanoyl-CoA + NADH + H+ (R04741, EC 1.1.1.35). Catalysed by 3-hydroxyacyl-CoA dehydrogenase / enoyl-CoA hydratase / 3-hydroxybutyryl-CoA epimerase: H9K75_21905; 3-hydroxyacyl-CoA dehydrogenase: H9K75_22270, H9K75_23160.
(12) 3-Oxododecanoyl-CoA <=> Decanoyl-CoA + Acetyl-CoA. Decanoyl-CoA + Acetyl-CoA <=> CoA + 3-Oxododecanoyl-CoA (R04742, EC 2.3.1.16). Catalysed by acetyl-CoA acyltransferase: H9K75_08845, H9K75_23165.
(13) Decanoyl-CoA => trans-Dec-2-enoyl-CoA. Decanoyl-CoA + FAD <=> trans-Dec-2-enoyl-CoA + FADH2 (R04754, EC 1.3.8.7, 1.3.8.8). Catalysed by acyl-CoA dehydrogenase: H9K75_09500, H9K75_11355, H9K75_11985, H9K75_13170, H9K75_13285, H9K75_15525; long-chain-acyl-CoA dehydrogenase: H9K75_11145, H9K75_21925.
(14) trans-Dec-2-enoyl-CoA <=> (S)-Hydroxydecanoyl-CoA. (S)-Hydroxydecanoyl-CoA <=> trans-Dec-2-enoyl-CoA + H2O (R04744, EC 4.2.1.17). Catalysed by enoyl-CoA hydratase: H9K75_16565; 3-hydroxyacyl-CoA dehydrogenase / enoyl-CoA hydratase / 3-hydroxybutyryl-CoA epimerase: H9K75_21905.
(15) (S)-Hydroxydecanoyl-CoA <=> 3-Oxodecanoyl-CoA. (S)-Hydroxydecanoyl-CoA + NAD+ <=> 3-Oxodecanoyl-CoA + NADH + H+ (R04743, EC 1.1.1.35). Catalysed by 3-hydroxyacyl-CoA dehydrogenase: H9K75_22270, H9K75_23160.
(16) 3-Oxodecanoyl-CoA <=> Octanoyl-CoA + Acetyl-CoA. Octanoyl-CoA + Acetyl-CoA <=> CoA + 3-Oxodecanoyl-CoA (R03778, EC 2.3.1.16). Catalysed by acetyl-CoA acyltransferase: H9K75_08845, H9K75_23165.
(17) Octanoyl-CoA => trans-Oct-2-enoyl-CoA. Octanoyl-CoA + FAD <=> trans-Oct-2-enoyl-CoA + FADH2 (R03777, EC 1.3.8.7, 1.3.8.8). Catalysed by acyl-CoA dehydrogenase: H9K75_09500, H9K75_11355, H9K75_11985, H9K75_13170, H9K75_13285, H9K75_15525; long-chain-acyl-CoA dehydrogenase: H9K75_11145, H9K75_21925.
(18) trans-Oct-2-enoyl-CoA <=> (S)-3-Hydroxyoctanoyl-CoA. (S)-3-Hydroxyoctanoyl-CoA <=> trans-Oct-2-enoyl-CoA + H2O (R04746, EC 4.2.1.17). Catalysed by enoyl-CoA hydratase: H9K75_16565; 3-hydroxyacyl-CoA dehydrogenase / enoyl-CoA hydratase / 3-hydroxybutyryl-CoA epimerase: H9K75_21905.
(19) (S)-3-Hydroxyoctanoyl-CoA <=> 3-Oxooctanoyl-CoA. (S)-3-Hydroxyoctanoyl-CoA + NAD+ <=> 3-Oxooctanoyl-CoA + NADH + H+ (R04745, EC 1.1.1.35). Catalysed by 3-hydroxyacyl-CoA dehydrogenase / enoyl-CoA hydratase / 3-hydroxybutyryl-CoA epimerase: H9K75_21905; 3-hydroxyacyl-CoA dehydrogenase: H9K75_22270, H9K75_23160.
(20) 3-Oxooctanoyl-CoA <=> Hexanoyl-CoA + Acetyl-CoA. Hexanoyl-CoA + Acetyl-CoA <=> CoA + 3-Oxooctanoyl-CoA (R04747, EC 2.3.1.16). Catalysed by acetyl-CoA acyltransferase: H9K75_08845, H9K75_23165.
(21) Hexanoyl-CoA => trans-Hex-2-enoyl-CoA. Hexanoyl-CoA + FAD <=> trans-Hex-2-enoyl-CoA + FADH2 (R04751, EC 1.3.8.7, 1.3.8.8). Catalysed by acyl-CoA dehydrogenase: H9K75_09500, H9K75_11355, H9K75_11985, H9K75_13170, H9K75_13285, H9K75_15525; long-chain-acyl-CoA dehydrogenase: H9K75_11145, H9K75_21925.
(22) trans-Hex-2-enoyl-CoA <=> (S)-Hydroxyhexanoyl-CoA. (S)-Hydroxyhexanoyl-CoA <=> trans-Hex-2-enoyl-CoA + H2O (R04749, EC 4.2.1.17). Catalysed by enoyl-CoA hydratase: H9K75_16565; 3-hydroxyacyl-CoA dehydrogenase / enoyl-CoA hydratase / 3-hydroxybutyryl-CoA epimerase: H9K75_21905.
(23) (S)-Hydroxyhexanoyl-CoA <=> 3-Oxohexanoyl-CoA. (S)-Hydroxyhexanoyl-CoA + NAD+ <=> 3-Oxohexanoyl-CoA + NADH + H+ (R04748, EC 1.1.1.35). Catalysed by 3-hydroxyacyl-CoA dehydrogenase / enoyl-CoA hydratase / 3-hydroxybutyryl-CoA epimerase: H9K75_21905; 3-hydroxyacyl-CoA dehydrogenase: H9K75_22270, H9K75_23160.
(24) 3-Oxohexanoyl-CoA <=> Butanoyl-CoA + Acetyl-CoA. Acetyl-CoA + Butanoyl-CoA <=> CoA + 3-Oxohexanoyl-CoA (R01177, EC 2.3.1.16, 2.3.1.9). Catalysed by acetyl-CoA C-acetyltransferase: H9K75_01910, H9K75_02405, H9K75_15955, H9K75_21910, H9K75_22170; acetyl-CoA acyltransferase: H9K75_08845, H9K75_23165.
(25) Butanoyl-CoA <=> Crotonoyl-CoA. Butanoyl-CoA + FAD <=> FADH2 + Crotonoyl-CoA (R01175, EC 1.3.8.7). Catalysed by acyl-CoA dehydrogenase: H9K75_09500, H9K75_11355, H9K75_11985, H9K75_13170, H9K75_13285, H9K75_15525.
(26) Crotonoyl-CoA <=> (S)-3-Hydroxybutanoyl-CoA. (S)-3-Hydroxybutanoyl-CoA <=> Crotonoyl-CoA + H2O (R03026, EC 4.2.1.17). Catalysed by enoyl-CoA hydratase: H9K75_16565; 3-hydroxyacyl-CoA dehydrogenase / enoyl-CoA hydratase / 3-hydroxybutyryl-CoA epimerase: H9K75_21905.
(27) (S)-3-Hydroxybutanoyl-CoA <=> Acetoacetyl-CoA. (S)-3-Hydroxybutanoyl-CoA + NAD+ <=> Acetoacetyl-CoA + NADH + H+ (R01975, EC 1.1.1.35). Catalysed by 3-hydroxyacyl-CoA dehydrogenase / enoyl-CoA hydratase / 3-hydroxybutyryl-CoA epimerase: H9K75_21905; 3-hydroxyacyl-CoA dehydrogenase: H9K75_22270, H9K75_23160.
(28) Acetoacetyl-CoA <=> Acetyl-CoA. 2 Acetyl-CoA <=> CoA + Acetoacetyl-CoA (R00238, EC 2.3.1.16, 2.3.1.9). Catalysed by acetyl-CoA C-acetyltransferase: H9K75_01910, H9K75_02405, H9K75_15955, H9K75_21910, H9K75_22170; acetyl-CoA acyltransferase: H9K75_08845, H9K75_23165.

Fatty acid biosynthesis, initiation (module M00082, complete in this genome):
(1) Acetyl-CoA => Malonyl-CoA. ATP + Acetyl-CoA + HCO3- <=> ADP + Orthophosphate + Malonyl-CoA (R00742, EC 6.4.1.2). Catalysed by acetyl-CoA carboxylase carboxyl transferase subunit alpha: H9K75_03830; acetyl-CoA carboxylase carboxyl transferase subunit beta: H9K75_07190; acetyl-CoA carboxylase biotin carboxyl carrier protein: H9K75_16455; acetyl-CoA/propionyl-CoA/long-chain acyl-CoA carboxylase, biotin carboxylase, biotin carboxyl carrier protein: H9K75_09425.
(2) Malonyl-CoA => Malonyl-[acyl-carrier protein]. Malonyl-CoA + Acyl-carrier protein <=> CoA + Malonyl-[acyl-carrier protein] (R01626, EC 2.3.1.39). Catalysed by [acyl-carrier-protein] S-malonyltransferase: fabD (H9K75_17975).
(3) From the substrate of step 1: Acetyl-CoA => Acetyl-[acyl-carrier protein]. Reaction R01624. No gene is listed for this step.
(4) Acetyl-[acyl-carrier protein] + Malonyl-[acyl-carrier protein] => Acetoacetyl-[acp]. Reaction R04355 (H9K75_04470, fabB, fabF), as in step 1 of module M00083.
Alternative to steps 3-4: Acetyl-CoA + Malonyl-[acyl-carrier protein] => Acetoacetyl-[acp]. Acetyl-CoA + Malonyl-[acyl-carrier protein] <=> Acetoacetyl-[acp] + CoA + CO2 (R10707, EC 2.3.1.180). Catalysed by 3-oxoacyl-[acyl-carrier-protein] synthase III: H9K75_17970.

Further reactions:
Hexadecanoic acid => Palmitoyl-CoA. ATP + Hexadecanoic acid + CoA <=> AMP + Palmitoyl-CoA + Diphosphate (R01280, EC 6.2.1.3). Catalysed by long-chain-fatty-acid---CoA ligase: H9K75_09635, H9K75_11150, H9K75_15145, H9K75_22175.
Hexadecanoyl-[acp] => 3-Oxostearoyl-[acp]. Hexadecanoyl-[acp] + Malonyl-[acyl-carrier protein] <=> 3-Oxostearoyl-[acp] + Acyl-carrier protein + CO2 (R07762, EC 2.3.1.179, 2.3.1.41). Catalysed by 3-oxoacyl-[acyl-carrier-protein] synthase I: H9K75_04470, fabB; 3-oxoacyl-[acyl-carrier-protein] synthase II: fabF.
3-Oxostearoyl-[acp] => (3R)-3-Hydroxyoctadecanoyl-[acyl-carrier protein]. 3-Oxostearoyl-[acp] + NADPH + H+ <=> (3R)-3-Hydroxyoctadecanoyl-[acyl-carrier protein] + NADP+ (R07763, EC 1.1.1.100). Catalysed by 3-oxoacyl-[acyl-carrier protein] reductase: H9K75_04365, fabG, H9K75_17765.
(3R)-3-Hydroxyoctadecanoyl-[acyl-carrier protein] => (2E)-Octadecenoyl-[acp]. (3R)-3-Hydroxyoctadecanoyl-[acyl-carrier protein] <=> (2E)-Octadecenoyl-[acp] + H2O (R07764, EC 2.3.1.-, 4.2.1.-). Catalysed by 3-hydroxyacyl-[acyl-carrier-protein] dehydratase: fabZ.
(2E)-Octadecenoyl-[acp] => Octadecanoyl-[acyl-carrier protein]. (2E)-Octadecenoyl-[acp] + NADH + H+ <=> Octadecanoyl-[acyl-carrier protein] + NAD+ (R07765, EC 1.3.1.9). Catalysed by enoyl-[acyl-carrier protein] reductase I: fabI.
Links Stearoyl-CoA and Oleoyl-CoA. Stearoyl-CoA + 2 Ferrocytochrome b5 + Oxygen + 2 H+ <=> Oleoyl-CoA + 2 Ferricytochrome b5 + 2 H2O (R02222, EC 1.14.19.1). Catalysed by stearoyl-CoA desaturase (Delta-9 desaturase): H9K75_07660.

Modules complete in this genome:
beta-Oxidation, acyl-CoA synthesis (M00086)
Fatty acid biosynthesis, initiation (M00082)
Fatty acid biosynthesis, elongation (M00083)
beta-Oxidation (M00087)
